Aromatic Compounds Degradation, B Ketoadipate pathway in an organism or community that the file does not name
Subsystem of lane121s003955_bin.1.s (franciscozorrilla/soil_auxo), a genome-scale metabolic model of an organism or community that the file does not name. It holds 7 reactions and 7 genes.
The model file names no subsystems; reactions are grouped by the subsystem or pathway that their identifiers have in BiGG, VMH, KEGG or MetaCyc, so a group may be only a fragment of its pathway.

1. Benzoate 1,2-dioxygenase (BZ12DOX), EC 1.14.12.10
   Benzoate + H+ + NADH + O2 → Cis-1,2-Dihydroxycyclohexa-3,5-diene-1-carboxylate + NAD+  (cytosol)
   Genes: NODE_5_length_262356_cov_103_638728_126

2. 1,2-dihydrodihydroxybenzoate dehydrogenase (BZDIOLDH), EC 1.3.1.25
   Cis-1,2-Dihydroxycyclohexa-3,5-diene-1-carboxylate + NAD+ → Catechol + CO2 + NADH  (cytosol)
   Genes: NODE_21_length_83868_cov_101_699956_44

3. Catechol 1,2-dioxygenase; (CATDOX), EC 1.13.11.1
   Catechol + O2 → Cis,cis-Muconate + 2 H+  (cytosol)
   Genes: NODE_11_length_146734_cov_124_622391_30

4. Muconate cycloisomerase (MUCCYCI), EC 5.5.1.1
   Cis,cis-Muconate + H+ ⇌ Mucolactone  (cytosol)
   Genes: NODE_3_length_307176_cov_123_262818_202

5. Mucolactone isomerase (MUCLI), EC 5.3.3.4
   Mucolactone ⇌ 5-Oxo-4,5-dihydrofuran-2-acetate  (cytosol)

6. 3-oxoadipate enol-lactone hydrolase (OXOAEL), EC 3.1.1.24
   5-Oxo-4,5-dihydrofuran-2-acetate + H2O → 3-Oxoadipate + H+  (cytosol)
   Genes: NODE_1_length_615203_cov_120_834644_210

7. 3-oxoadipate CoA-transferase (3OADPCOAT), EC 2.8.3.6
   3-Oxoadipate + Succinyl-CoA → 3-Oxoadipyl-CoA + Succinate  (cytosol)
   Genes: NODE_1_length_615203_cov_120_834644_205 and NODE_1_length_615203_cov_120_834644_206

Genes: NODE_1_length_615203_cov_120_834644_205, NODE_1_length_615203_cov_120_834644_206, NODE_5_length_262356_cov_103_638728_126, NODE_21_length_83868_cov_101_699956_44, NODE_11_length_146734_cov_124_622391_30, NODE_3_length_307176_cov_123_262818_202, NODE_1_length_615203_cov_120_834644_210